AGORA2 Streptococcus mutans TCI 51, a genome-scale metabolic model of Streptococcus mutans TCI 51: subsystems with one or two reactions

1. 4-oxalocrotonate tautomerase, EC 5.3.2.6
   2-Hydroxymuconate <-> 4-Oxalocrotonate  (cytosol)
   Genes: K55_RS0104915
2. 4-carboxymuconolactone decarboxylase, EC 4.1.1.44
   2-Carboxy-2,5-dihydro-5-oxofuran-2-acetate + proton -> 5-Oxo-4,5-dihydrofuran-2-acetate + Carbon dioxide  (cytosol)
   Genes: (WP_002263342.1 or K55_RS0103060) or WP_019322045.1
Subsystem: Benzoate degradation

1. 2-Isopentenyl-diphosphate:ATP delta2-isopentenyltransferase
   ATP + Dimethylallyl diphosphate + proton <-> Isopentenyladenosine-5-triphosphate + Diphosphate  (cytosol)
   Genes: WP_002268764.1 or K55_RS0104320
2. 2-Isopentenyl-diphosphate:ADP delta2-isopentenyltransferase
   ADP + Dimethylallyl diphosphate + proton <-> Isopnetenyladenosine-5-diphosphate + Diphosphate  (cytosol)
   Genes: WP_002268764.1 or K55_RS0104320
Subsystem: Zeatin biosynthesis

1. 4-Nitrophenyl phosphate phosphohydrolase, EC 3.1.3.1, 3.1.3.2, 3.1.3.41
   4-nitrophenyl phosphate(2-) + Water -> proton + hydrogenphosphate + 4-Hydroxynitrobenzene, p-Nitrophenol  (cytosol)
   Genes: I6L88_RS05345
2. Acylamide aminohydrolase, EC 3.5.1.4
   Benzamide + Water -> benzoate + Ammonium  (cytosol)
   Genes: K55_RS0108700
Subsystem: Aminobenzoate degradation

1. Acetyl-CoA:cortisol O-acetyltransferase
   Acetyl-CoA + cortisol <-> Coenzyme A + Hydrocortisone acetate  (cytosol)
   Genes: cysE
Subsystem: Steroid metabolism

1. adenosylmethionine-8-amino-7-oxononanoate transaminase, EC 2.6.1.62
   8-Amino-7-oxononanoate + S-Adenosyl-L-methionine <-> S-Adenosyl-4-methylthio-2-oxobutanoate + 7,8-Diaminononanoate  (cytosol)
   Genes: K55_RS0101660
2. biotin-carboxyl-carrier-protein:carbon-dioxide ligase (ADP-forming)
   Holocarboxylase (biotin covalent bound to Lys residue of apoC) + ATP + Bicarbonate -> ADP + Carboxybiotin-carboxyl-carrier protein + proton + hydrogenphosphate  (cytosol)
   Genes: (K55_RS0107830 and K55_RS0107840 and K55_RS0107095 and unknown gene) or WP_002263391.1
Subsystem: Biotin metabolism

1. L-ascorbate 6-phosphate lactonase, EC 3.1.1.-
   L-ascorbate-6-phosphate + Water -> 3-keto-L-gulonate-6-phosphate + proton  (cytosol)
   Genes: K55_RS0101250
2. galactarate dehydratase, EC 4.2.1.42
   D-Galactarate -> 5-Dehydro-4-deoxy-D-glucarate + Water  (cytosol)
   Genes: WP_002279604.1 or K55_RS0106550
Subsystem: Ascorbate and aldarate metabolism

1. biuret amidohydrolase
   Biuret + Water <-> Allophanate + Ammonium  (cytosol)
   Genes: K55_RS0100680 or WP_002263599.1
2. Biuret amidohydrolase
   Biuret + Water + proton <-> Carbon dioxide + Ammonium + Urea  (cytosol)
   Genes: K55_RS0100680 or WP_002263599.1
Subsystem: Atrazine degradation

1. (3S)-citryl-CoA oxaloacetate-lyase (acetyl-CoA-forming)
   (3S)-Citryl-CoA <-> Acetyl-CoA + proton + Oxaloacetate  (cytosol)
   Genes: WP_002262547.1
2. methyloxaloacetate carboxy-lyase (2-oxobutanoate-forming)
   2-Oxobutanoate + Carbon dioxide <-> proton + Methyloxaloacetate  (cytosol)
   Genes: K55_RS0104180 or WP_019319385.1
Subsystem: C5-branched dibasic acid metabolism

1. 4-Carboxymethyl-4-methylbut-2-en-1,4-olide methylmutase
   4-Methylmuconolactone <-> 3-Methylmuconolactone  (cytosol)
   Genes: WP_002263390.1
Subsystem: Toluene degradation

1. Cytidine Deaminase (Gemcitabine)
   Gemcitabine + Water + proton -> 2,2-Difluorodeoxyuridine + Ammonium  (cytosol)
   Genes: 1074100.3.962.peg
Subsystem: Drug metabolism

1. formaldehyde dehydrogenase, EC 1.1.1, 1.1.1.284
   hydroxymethylglutathione + Nicotinamide adenine dinucleotide <-> S-formylglutathionate(1-) + proton + Nicotinamide adenine dinucleotide - reduced  (cytosol)
   Genes: WP_002263486.1 or K55_RS0100575
2. S-(hydroxymethyl)glutathione:NADP+ oxidoreductase, EC 1.1.1.284
   S-(hydroxymethyl)glutathione(1-) + Nicotinamide adenine dinucleotide phosphate <-> S-formylglutathionate(1-) + proton + Nicotinamide adenine dinucleotide phosphate - reduced  (cytosol)
   Genes: K55_RS0100575 or WP_002263486.1
Subsystem: Methane metabolism

1. Glycodeoxycholate hydrolysis by bile salt hydrolase (EC 3.5.1.24)
   Glycodeoxycholic Acid + Water -> deoxycholic acid + Glycine + proton  (extracellular space)
   Genes: WP_002263319.1 or WP_002269227.1 or K55_RS0103100
2. Taurodeoxycholate hydrolysis by bile salt hydrolase (EC 3.5.1.24)
   Water + Taurodeoxycholic acid -> deoxycholic acid + Taurine  (extracellular space)
   Genes: K55_RS0103100 or WP_002269227.1 or WP_002263319.1
Subsystem: Bile acid metabolism

1. glutamyl-tRNA reductase, EC 1.2.1.70
   L-Glutamyl-tRNA(Glu) + proton + Nicotinamide adenine dinucleotide phosphate - reduced -> L-Glutamate 1-semialdehyde + Nicotinamide adenine dinucleotide phosphate + tRNA (Glu)  (cytosol)
2. Glutamyl-tRNA synthetase, EC 6.1.1.17
   ATP + L-glutamate + tRNA (Glu) -> AMP + L-Glutamyl-tRNA(Glu) + Diphosphate  (cytosol)
   Genes: K55_RS0101430
Subsystem: tRNA Charging

1. geranial:NAD+ oxidoreductase
   Water + Nicotinamide adenine dinucleotide + trans-Citral <-> Geranic acid + 2 proton + Nicotinamide adenine dinucleotide - reduced  (cytosol)
   Genes: I6L88_RS04405 or K55_RS0104410
Subsystem: Geraniol degradation

1. isochorismatase, EC 3.3.2.1
   Water + Isochorismate -> 2,3-Dihydro-2,3-dihydroxybenzoate + Pyruvate  (cytosol)
   Genes: WP_002265790.1 or WP_002268947.1
Subsystem: Biosynthesis of siderophore group nonribosomal peptides

1. [Protein]-L-serine epimerase
   Protein serine <-> [Protein]-D-serine  (cytosol)
   Genes: K55_RS0107750 or WP_002262556.1
2. ATP:protein-L-histidine N(pi)-phosphotransferase
   ATP + Protein histidine -> ADP + proton + Protein N-pros-phosphohistidine  (cytosol)
   Genes: K55_RS0108890 or K55_RS0105870 or WP_002277691.1 or I6L88_RS00060
Subsystem: Histone phosphorylation

1. cis-2-Methyl-5-isopropylhexa-2,5-dienal dehydrogenase
   cis-2-Methyl-5-isopropylhexa-2,5-dienal + Water + Nicotinamide adenine dinucleotide <-> cis-2-Methyl-5-isopropylhexa-2,5-dienoic acid + 2 proton + Nicotinamide adenine dinucleotide - reduced  (cytosol)
   Genes: I6L88_RS04405 or K55_RS0104410
2. trans-2-Methyl-5-isopropylhexa-2,5-dienal dehydrogenase
   Water + Nicotinamide adenine dinucleotide + trans-2-Methyl-5-isopropylhexa-2,5-dienal <-> 2 proton + Nicotinamide adenine dinucleotide - reduced + trans-2-Methyl-5-isopropylhexa-2,5-dienoic acid  (cytosol)
   Genes: K55_RS0104410 or I6L88_RS04405
Subsystem: Limonene and pinene degradation

1. N-Methyl-2-oxoglutaramate methylamidohydrolase
   Water + N-Methyl-2-oxoglutaramate <-> 2-Oxoglutarate + methylammonium  (cytosol)
   Genes: K55_RS0103170 or WP_002263274.1
Subsystem: Primary amine metabolism

1. (Z)-phenylacetaldehyde-oxime hydro-lyase
   (Z)-Phenylacetaldehyde oxime <-> Benzyl cyanide + Water  (cytosol)
   Genes: WP_019322394.1 or K55_RS0108250
Subsystem: Cyanoamino acid metabolism

1. Inorganic Diphosphatase, EC 3.6.1.1
   Water + Diphosphate -> proton + 2 hydrogenphosphate  (cytosol)
   Genes: I6L88_RS01335 or K55_RS0107605
Subsystem: Oxidative phosphorylation

1. RE1944, EC 2.3.1.65
   ATP + Lipoate <-> lipoyl-AMP(1-) + Diphosphate  (cytosol)
   Genes: K55_RS0100625
Subsystem: Lipoate metabolism

1. Sedoheptulose 1,7-bisphosphate 1-phosphohydrolase
   Water + Sedoheptulose 1,7-bisphosphate -> hydrogenphosphate + Sedoheptulose 7-phosphate  (cytosol)
   Genes: K55_RS0106675
Subsystem: Carbon fixation in photosynthetic organisms

1. Se-Adenosylselenohomocysteine Hydrolase, EC 3.3.1.1
   Water + Se-Adenosylselenohomocysteine -> Adenosine + Selenohomocysteine  (cytosol)
   Genes: WP_002268947.1 or WP_002265790.1
Subsystem: Selenoamino acid metabolism

1. Superoxide Dismutase, EC 1.15.1.1
   2 proton + 2 superoxide -> Hydrogen peroxide + O2  (cytosol)
   Genes: K55_RS0102810
2. hydrogen peroxide reductase (thioredoxin), EC 1.11.1.7
   Hydrogen peroxide + Reduced thioredoxin -> 2 Water + Oxidized thioredoxin  (cytosol)
   Genes: K55_RS0108410 or WP_002262179.1
Subsystem: ROS detoxification

1. Hypotaurine:NAD+ Oxidoreductase
   Water + Hypotaurine + Nicotinamide adenine dinucleotide <-> proton + Nicotinamide adenine dinucleotide - reduced + Taurine  (cytosol)
   Genes: gorA
2. L-arginine:taurine amidinotransferase
   L-arginine + Taurine <-> Ornithine + Taurocyamine  (cytosol)
   Genes: K55_RS0102190
Subsystem: Taurine and hypotaurine metabolism

1. triphosphoribosyl-dephospho-CoA synthase
   ATP + Dephospho-CoA + proton <-> Adenine + 2-(5-triphosphoribosyl)-3-dephospho-CoA  (cytosol)
   Genes: K55_RS0103835 or K55_RS0107545 or upp or WP_002263708.1
Subsystem: Others

1. ATP:Pantothenate 4-Phosphotransferase, EC 2.7.1.33
   N-[(R)-pantothenoyl]-L-cysteinate + ATP <-> N-((R)-4-Phosphopantothenoyl)-L-cysteine + ADP + proton  (cytosol)
   Genes: K55_RS0105090
Subsystem: CoA catabolism

1. Alcohol Dehydrogenase Bile Acid Biosynthesis
   Nicotinamide adenine dinucleotide + 5beta-cholestane-3alpha,7alpha,26-triol <-> proton + Nicotinamide adenine dinucleotide - reduced + 3alpha,7alpha-dihydroxy-5beta-cholestan-26-al  (cytosol)
   Genes: K55_RS0100695 or K55_RS0108405
Subsystem: Bile acid synthesis